One subsystem of SRR9219898.asm1 (Gibbons-Lab/2021_microbiome_course_data), a genome-scale metabolic model of an organism or community that the file does not name: 53 reactions and 40 genes.
The model file names no subsystems; reactions are grouped by the subsystem or pathway that their identifiers have in BiGG, VMH, KEGG or MetaCyc, so a group may be only a fragment of its pathway.

reaction | equation | compartment | EC | gene rule | PMID
3-hydroxyacyl-[acyl-carrier-protein] dehydratase (n-C8:0) | (R)-3-Hydroxyoctanoyl-[acyl-carrier protein] → H2O + Trans-Oct-2-enoyl-[acyl-carrier protein] | cytosol | 2.3.1.-, 2.3.1.85, 2.3.1.86, 4.2.1.58, 4.2.1.59, 4.2.1.61 | k141_184_22 or k141_23_46 | -
Enoyl-[acyl-carrier-protein] reductase (NADH) (n-C8:0) | H+ + NADH + Trans-Oct-2-enoyl-[acyl-carrier protein] → NAD+ + Octanoyl-ACP (n-C8:0ACP) | cytosol | 2.3.1.- | k141_232_62 | -
Fatty-acyl-ACP hydrolase | H2O + Octanoyl-ACP (n-C8:0ACP) → Acyl carrier protein + H+ + Octanoate (n-C8:0) | cytosol | 3.1.2.21 | k141_44_31 | -
Acyl-[acyl-carrier-protein] synthetase  (n-C14:1) | Acyl carrier protein + ATP + Tetradecenoate (n-C14:1) → AMP + Diphosphate + Cis-tetradec-7-enoyl-[acyl-carrier protein] (n-C14:1) | cytosol | 6.2.1.20 | k141_236_57 or (k141_236_57 and k141_59_114) | -
Fatty-acyl-ACP hydrolase | H2O + Cis-tetradec-7-enoyl-[acyl-carrier protein] (n-C14:1) → Acyl carrier protein + H+ + Tetradecenoate (n-C14:1) | cytosol | 3.1.2.14 | k141_13_20 or k141_44_31 | -
Acyl-[acyl-carrier-protein] synthetase  (n-C16:1) | Acyl carrier protein + ATP + Hexadecenoate (n-C16:1) → AMP + Cis-hexadec-9-enoyl-[acyl-carrier protein] (n-C16:1) + Diphosphate | cytosol | - | k141_236_57 or (k141_236_57 and k141_59_114) | -
Fatty-acyl-ACP hydrolase | H2O + Cis-hexadec-9-enoyl-[acyl-carrier protein] (n-C16:1) → Acyl carrier protein + H+ + Hexadecenoate (n-C16:1) | cytosol | 3.1.2.14 | k141_13_20 or k141_44_31 | -
Acyl-[acyl-carrier-protein] synthetase  (n-C12:0) | Acyl carrier protein + ATP + Dodecanoate (n-C12:0) → AMP + Dodecanoyl-ACP (n-C12:0ACP) + Diphosphate | cytosol | 6.2.1. | k141_236_57 or (k141_236_57 and k141_59_114) | -
Fatty-acyl-ACP hydrolase | Dodecanoyl-ACP (n-C12:0ACP) + H2O → Acyl carrier protein + Dodecanoate (n-C12:0) + H+ | cytosol | 3.1.2.21 | k141_13_20 or k141_44_31 | -
Acyl-[acyl-carrier-protein] synthetase  (n-C8:0) | Acyl carrier protein + ATP + Octanoate (n-C8:0) → AMP + Octanoyl-ACP (n-C8:0ACP) + Diphosphate | cytosol | 6.2.1. | k141_236_57 or (k141_236_57 and k141_59_114) | -
Enoyl-[acyl-carrier-protein] reductase (NADPH) (n-C8:0) | H+ + NADPH + Trans-Oct-2-enoyl-[acyl-carrier protein] → NADP+ + Octanoyl-ACP (n-C8:0ACP) | cytosol | 2.3.1.86 | k141_232_62 | -
D-alanine-D-alanine ligase (reversible) | 2 D-Alanine + ATP ⇌ ADP + D-Alanyl-D-alanine + H+ + Phosphate | cytosol | 6.3.2.4 | k141_25_46 or k141_44_9 | -
UDP-N-acetylmuramoyl-L-alanyl-D-glutamyl-meso-2,6-diaminopimeloyl-D-alanyl-D-alanine synthetase | D-Alanyl-D-alanine + ATP + UDP-N-acetylmuramoyl-L-alanyl-D-gamma-glutamyl-meso-2,6-diaminopimelate → ADP + H+ + Phosphate + UDP-N-acetylmuramoyl-L-alanyl-D-glutamyl-meso-2,6-diaminopimeloyl-D-alanyl-D-alanine | cytosol | 6.3.2.10 | k141_25_52 | -
Phospho-N-acetylmuramoyl-pentapeptide-transferase (meso-2,6-diaminopimelate) | Undecaprenyl phosphate + UDP-N-acetylmuramoyl-L-alanyl-D-glutamyl-meso-2,6-diaminopimeloyl-D-alanyl-D-alanine → Undecaprenyl-diphospho-N-acetylmuramoyl-L-alanyl-D-glutamyl-meso-2,6-diaminopimeloyl-D-alanyl-D-alanine + UMP | cytosol | 2.7.8.13 | k141_25_51 | -
UDP-N-acetylglucosamine-N-acetylmuramyl-(pentapeptide)pyrophosphoryl-undecaprenol N-acetylglucosamine transferase | UDP-N-acetyl-D-glucosamine + Undecaprenyl-diphospho-N-acetylmuramoyl-L-alanyl-D-glutamyl-meso-2,6-diaminopimeloyl-D-alanyl-D-alanine → H+ + Undecaprenyl-diphospho-N-acetylmuramoyl-(N-acetylglucosamine)-L-ala-D-glu-meso-2,6-diaminopimeloyl-D-ala-D-ala + UDP | cytosol | 2.4.1.227 | k141_25_48 | -
Ethanolamine ammonia-lyase | Ethanolamine → Acetaldehyde + Ammonium | cytosol | 4.3.1.7 | k141_32_24 or (k141_32_23 and k141_32_24) | -
Fatty-acid-CoA ligase (decanoate transport via vectoral Co-A coupling) | ATP [cytosol] + CoA [cytosol] + Decanoate (n-C10:0) [periplasm] + H+ [periplasm] → AMP [cytosol] + Decanoyl-CoA (n-C10:0CoA) [cytosol] + H+ [cytosol] + Diphosphate [cytosol] | several | - | k141_108_30 or k141_63_158 or k141_97_12 | -
Fatty-acid-CoA thioesterase (decanoate) | Decanoyl-CoA (n-C10:0CoA) + H2O → CoA + Decanoate (n-C10:0) + H+ | cytosol | 3.1.2.2 | k141_44_79 | -
Fatty-acid-CoA ligase (dodecanoate transport via vectoral Co-A coupling) | ATP [cytosol] + CoA [cytosol] + Dodecanoate (n-C12:0) [periplasm] + H+ [periplasm] → AMP [cytosol] + Dodecanoyl-CoA (n-C12:0CoA) [cytosol] + H+ [cytosol] + Diphosphate [cytosol] | several | - | k141_108_30 or k141_63_158 or k141_97_12 | -
Fatty-acid-CoA thioesterase (dodecanoate) | Dodecanoyl-CoA (n-C12:0CoA) + H2O → CoA + Dodecanoate (n-C12:0) + H+ | cytosol | 3.1.2.2 | k141_44_79 | -
Fatty-acid-CoA ligase (tetradecanoate transport via vectoral Co-A coupling) | ATP [cytosol] + CoA [cytosol] + H+ [periplasm] + Tetradecanoate (n-C14:0) [periplasm] → AMP [cytosol] + H+ [cytosol] + Diphosphate [cytosol] + Tetradecanoyl-CoA (n-C14:0CoA) [cytosol] | several | - | k141_108_30 or k141_63_158 or k141_97_12 | -
Fatty-acid-CoA thioesterase (tetradecanoate) | H2O + Tetradecanoyl-CoA (n-C14:0CoA) → CoA + H+ + Tetradecanoate (n-C14:0) | cytosol | 3.1.2.2 | k141_44_79 | -
Fatty-acid-CoA ligase (tetradecenoate transport via vectoral Co-A coupling) | ATP [cytosol] + CoA [cytosol] + H+ [periplasm] + Tetradecenoate (n-C14:1) [periplasm] → AMP [cytosol] + H+ [cytosol] + Diphosphate [cytosol] + Tetradecenoyl-CoA (n-C14:1CoA) [cytosol] | several | - | k141_108_30 or k141_63_158 or k141_97_12 | -
Fatty-acid-CoA thioesterase (tetradecenoate) | H2O + Tetradecenoyl-CoA (n-C14:1CoA) → CoA + H+ + Tetradecenoate (n-C14:1) | cytosol | - | k141_44_79 | -
Fatty-acid-CoA ligase (hexadecanoate transport via vectoral Co-A coupling) | ATP [cytosol] + CoA [cytosol] + H+ [periplasm] + Hexadecanoate (n-C16:0) [periplasm] → AMP [cytosol] + H+ [cytosol] + Palmitoyl-CoA (n-C16:0CoA) [cytosol] + Diphosphate [cytosol] | several | - | k141_108_30 or k141_63_158 or k141_97_12 | -
Fatty-acid-CoA thioesterase (hexadecanoate) | H2O + Palmitoyl-CoA (n-C16:0CoA) → CoA + H+ + Hexadecanoate (n-C16:0) | cytosol | 3.1.2.2, 3.1.2.22 | k141_44_79 | -
Fatty-acid-CoA ligase (hexadecenoate transport via vectoral Co-A coupling) | ATP [cytosol] + CoA [cytosol] + H+ [periplasm] + Hexadecenoate (n-C16:1) [periplasm] → AMP [cytosol] + H+ [cytosol] + Hexadecenoyl-CoA (n-C16:1CoA) [cytosol] + Diphosphate [cytosol] | several | - | k141_108_30 or k141_63_158 or k141_97_12 | -
Fatty-acid-CoA thioesterase (hexadecenoate) | H2O + Hexadecenoyl-CoA (n-C16:1CoA) → CoA + H+ + Hexadecenoate (n-C16:1) | cytosol | - | k141_44_79 | -
Fatty-acid-CoA ligase (octadecanoate transport via vectoral Co-A coupling) | ATP [cytosol] + CoA [cytosol] + H+ [periplasm] + Octadecanoate (n-C18:0) [periplasm] → AMP [cytosol] + H+ [cytosol] + Diphosphate [cytosol] + Stearoyl-CoA (n-C18:0CoA) [cytosol] | several | - | k141_108_30 or k141_63_158 or k141_97_12 | -
Fatty-acid-CoA thioesterase (octadecanoate) | H2O + Stearoyl-CoA (n-C18:0CoA) → CoA + H+ + Octadecanoate (n-C18:0) | cytosol | 3.1.2.2 | k141_44_79 | -
Fatty-acid-CoA ligase (octadecenoate transport via vectoral Co-A coupling) | ATP [cytosol] + CoA [cytosol] + H+ [periplasm] + Octadecenoate (n-C18:1) [periplasm] → AMP [cytosol] + H+ [cytosol] + Octadecenoyl-CoA (n-C18:1CoA) [cytosol] + Diphosphate [cytosol] | several | - | k141_108_30 or k141_63_158 or k141_97_12 | -
Fatty-acid-CoA thioesterase (octadecenoate) | H2O + Octadecenoyl-CoA (n-C18:1CoA) → CoA + H+ + Octadecenoate (n-C18:1) | cytosol | - | k141_44_79 | -
Fatty-acid-CoA ligase (hexanoate transport via vectoral Co-A coupling) | ATP [cytosol] + CoA [cytosol] + H+ [periplasm] + Hexanoate (n-C6:0) [periplasm] → AMP [cytosol] + H+ [cytosol] + Hexanoyl-CoA (n-C6:0CoA) [cytosol] + Diphosphate [cytosol] | several | - | k141_108_30 or k141_63_158 or k141_97_12 | -
Fatty-acid-CoA thioesterase (hexanoate) | H2O + Hexanoyl-CoA (n-C6:0CoA) → CoA + H+ + Hexanoate (n-C6:0) | cytosol | - | k141_44_79 | -
Fatty-acid-CoA ligase (octanoate transport via vectoral Co-A coupling) | ATP [cytosol] + CoA [cytosol] + H+ [periplasm] + Octanoate (n-C8:0) [periplasm] → AMP [cytosol] + H+ [cytosol] + Octanoyl-CoA (n-C8:0CoA) [cytosol] + Diphosphate [cytosol] | several | - | k141_108_30 or k141_63_158 or k141_97_12 | -
Fatty-acid-CoA thioesterase (octanoate) | H2O + Octanoyl-CoA (n-C8:0CoA) → CoA + H+ + Octanoate (n-C8:0) | cytosol | - | k141_44_79 | -
Glucosamine-1-phosphate N-acetyltransferase | Acetyl-CoA + D-Glucosamine 1-phosphate → N-Acetyl-D-glucosamine 1-phosphate + CoA + H+ | cytosol | 2.3.1.157, 2.3.1.4 | k141_42_17 | -
UDP-N-acetylglucosamine diphosphorylase | N-Acetyl-D-glucosamine 1-phosphate + H+ + UTP → Diphosphate + UDP-N-acetyl-D-glucosamine | cytosol | 2.7.7.23 | k141_42_17 | -
UDP-N-acetylglucosamine 1-carboxyvinyltransferase | Phosphoenolpyruvate + UDP-N-acetyl-D-glucosamine → Phosphate + UDP-N-acetyl-3-O-(1-carboxyvinyl)-D-glucosamine | cytosol | 2.5.1.7 | k141_61_28 | -
UDP-N-acetylenolpyruvoylglucosamine reductase | H+ + NADPH + UDP-N-acetyl-3-O-(1-carboxyvinyl)-D-glucosamine → NADP+ + UDP-N-acetylmuramate | cytosol | 1.3.1.98 | k141_22_4 or k141_53_92 | -
UDP-N-acetylmuramoyl-L-alanine synthetase | L-Alanine + ATP + UDP-N-acetylmuramate → ADP + H+ + Phosphate + UDP-N-acetylmuramoyl-L-alanine | cytosol | 6.3.2.8 | k141_235_100 or k141_25_47 | -
UDP-N-acetylmuramoyl-L-alanyl-D-glutamate synthetase | ATP + D-Glutamate + UDP-N-acetylmuramoyl-L-alanine → ADP + H+ + Phosphate + UDP-N-acetylmuramoyl-L-alanyl-D-glutamate | cytosol | 6.3.2.9 | k141_25_50 | -
UDP-N-acetylmuramoyl-L-alanyl-D-glutamyl-meso-2,6-diaminopimelate synthetase | Meso-2,6-Diaminoheptanedioate + ATP + UDP-N-acetylmuramoyl-L-alanyl-D-glutamate → ADP + H+ + Phosphate + UDP-N-acetylmuramoyl-L-alanyl-D-gamma-glutamyl-meso-2,6-diaminopimelate | cytosol | 6.3.2.13 | k141_25_53 | -
UTP-glucose-1-phosphate uridylyltransferase (irreversible) | D-Glucose 1-phosphate + H+ + UTP → Diphosphate + UDPglucose | cytosol | 2.7.7.64, 2.7.7.9 | k141_10_26 or k141_172_24 or (k141_10_26 and k141_140_38) | -
Glutamine-fructose-6-phosphate transaminase | D-Fructose 6-phosphate + L-Glutamine → D-Glucosamine 6-phosphate + L-Glutamate | cytosol | 2.6.1.16 | k141_42_18 | -
Phosphoglucosamine mutase | D-Glucosamine 1-phosphate ⇌ D-Glucosamine 6-phosphate | cytosol | 5.4.2.10 | k141_61_41 | -
Glutamate racemase | D-Glutamate ⇌ L-Glutamate | cytosol | 5.1.1.3 | k141_151_1 | -
Myo-inositol 1-phosphatase | H2O + 1D-myo-Inositol 1-phosphate → Myo-Inositol + Phosphate | cytosol | 3.1.3.25 | k141_235_86 or k141_94_53 | -
Undecaprenyl-diphosphatase | H2O + Undecaprenyl diphosphate → H+ + Phosphate + Undecaprenyl phosphate | cytosol | - | k141_155_29 or k141_216_37 or k141_53_11 | -
Undecaprenyl-diphosphatase (periplasm) | H2O + Undecaprenyl diphosphate → H+ + Phosphate + Undecaprenyl phosphate | extracellular space | - | k141_53_11 | -
GDP-mannose mannosyl hydrolase | GDP-D-mannose + H2O → GDP + H+ + D-Mannose | cytosol | - | k141_140_47 | -
GDP-mannose phyrophosphatase | GDP-D-mannose + H2O → GMP + 2 H+ + D-Mannose 1-phosphate | cytosol | 3.6.1.-, 3.6.1.21 | k141_32_42 | -
Mannose-1-phosphate guanylyltransferase (GDP) | GDP + H+ + D-Mannose 1-phosphate → GDP-D-mannose + Phosphate | cytosol | 2.7.7.22 | k141_140_45 or k141_172_24 | -

Genes: k141_184_22, k141_23_46, k141_236_57, k141_59_114, k141_25_46, k141_44_9, k141_232_62, k141_32_24, k141_32_23, k141_13_20, k141_44_31, k141_44_79, k141_108_30, k141_63_158, k141_97_12, k141_42_17, k141_10_26, k141_172_24, k141_140_38, k141_140_47, k141_32_42, k141_42_18, k141_151_1, k141_140_45, k141_235_86, k141_94_53, k141_25_51, k141_61_41, k141_25_53, k141_61_28, k141_25_48, k141_25_50, k141_235_100, k141_25_47, k141_22_4, k141_53_92, k141_155_29, k141_216_37, k141_53_11, k141_25_52

Subsystem: Cell Envelope Biosynthesis